Shigella flexneri 2a str. 2457T (ModelSEED/ProjectNotebooks): Sulfur metabolism
Organism: Shigella flexneri 2a str. 2457T
4 reactions and 5 genes.
The model file names no subsystems; reactions are grouped by the subsystem or pathway that their identifiers have in BiGG, VMH, KEGG or MetaCyc, so a group may be only a fragment of its pathway.

- HCN + H2S2O3 <-> Sulfite + Thiocyanate in the cytosol. thiosulfate:cyanide sulfurtranserase (EC 2.8.1.1), encoded by peg_3721.
- Sulfite + 4 H+ + 3 NADPH -> 3 NADP + 3 H2O + H2S in the cytosol. hydrogen-sulfide:NADP+ oxidoreductase (EC 1.8.1.2, 1.8.2.2), encoded by peg_2542 and peg_2541.
- flavin_mononucleotide reduced_C17H22N4O9P + methanesulfonate + O2 -> FMN + Sulfite + H2O + Formaldehyde in the cytosol. FMNH2-dependent monooxygenase (methanesulfonate) (EC 1.14.14.34), encoded by peg_900.
- 3-phosphoadenylylsulfate + trdrd -> Adenosine 3-5-bisphosphate + Sulfite + trdox in the cytosol. adenosine 3',5'-bisphosphate,sulfite:oxidized-thioredoxin oxidoreductase (EC 1.8.4.8), encoded by peg_2540.